Phenylalanine metabolism in an organism or community that the file does not name
Subsystem of Photobacterium_sp_A22_bc66_testmultiplegenomes (TheMEMOLab/SalmonMicrobialGenomeAtlas_SMGA), a genome-scale metabolic model of an organism or community that the file does not name. It holds 6 reactions and 19 genes.
The model file names no subsystems; reactions are grouped by the subsystem or pathway that their identifiers have in BiGG, VMH, KEGG or MetaCyc, so a group may be only a fragment of its pathway.

- NAD+ + CoA + Acetaldehyde ⇌ H+ + NADH + Acetyl-CoA in the cytosol. acetaldehyde NAD plus oxidoreductase CoA acetylating (EC 1.2.1.10), encoded by (Photobacterium_sp._A22_bc66__testmultiplegenomes.RAST.CDS.3926 or Photobacterium_sp._A22_bc66__testmultiplegenomes.RAST.CDS.1445 or Photobacterium_sp._A22_bc66__testmultiplegenomes.RAST.CDS.5395 or Photobacterium_sp._A22_bc66__testmultiplegenomes.RAST.CDS.5139 or Photobacterium_sp._A22_bc66__testmultiplegenomes.RAST.CDS.2926) or Photobacterium_sp._A22_bc66__testmultiplegenomes.RAST.CDS.2926.
- 2-Oxoglutarate + L-Phenylalanine ⇌ L-Glutamate + Phenylpyruvate in the cytosol. L Phenylalanine 2 oxoglutarate aminotransferase (EC 2.6.1.1, 2.6.1.5, 2.6.1.57), encoded by (Photobacterium_sp._A22_bc66__testmultiplegenomes.RAST.CDS.2942 or Photobacterium_sp._A22_bc66__testmultiplegenomes.RAST.CDS.4098) or (Photobacterium_sp._A22_bc66__testmultiplegenomes.RAST.CDS.4804 or Photobacterium_sp._A22_bc66__testmultiplegenomes.RAST.CDS.4010 or Photobacterium_sp._A22_bc66__testmultiplegenomes.RAST.CDS.4416 or Photobacterium_sp._A22_bc66__testmultiplegenomes.RAST.CDS.640 or Photobacterium_sp._A22_bc66__testmultiplegenomes.RAST.CDS.1629 or Photobacterium_sp._A22_bc66__testmultiplegenomes.RAST.CDS.641).
- O2 + Phenylpyruvate → CO2 + 2-Hydroxyphenylacetate in the cytosol. Phenylpyruvate oxygen oxidoreductase hydroxylating decarboxylating (EC 1.13.11.27), encoded by Photobacterium_sp._A22_bc66__testmultiplegenomes.RAST.CDS.5317.
- O2 + L-Phenylalanine + Tetrahydrobiopterin → H2O + L-Tyrosine + 6,7-Dihydrobiopterin in the cytosol. L Phenylalanine tetrahydrobiopterin oxygen oxidoreductase 4 hydroxylating (EC 1.14.16.1), encoded by Photobacterium_sp._A22_bc66__testmultiplegenomes.RAST.CDS.5339.
- H2O + 2-Oxopent-4-enoate → 4-Hydroxy-2-oxopentanoate in the cytosol. R02601 (EC 4.2.1.80), encoded by Photobacterium_sp._A22_bc66__testmultiplegenomes.RAST.CDS.5259.
- 4 H+ + NAD+ + (3S)-3-Hydroxyadipyl-CoA ⇌ NADH + 3-Oxoadipyl-CoA in the cytosol. S 3 hydroxyacyl CoA NAD plus oxidoreductase (EC 1.1.1.157, 1.1.1.35), encoded by Photobacterium_sp._A22_bc66__testmultiplegenomes.RAST.CDS.399 or Photobacterium_sp._A22_bc66__testmultiplegenomes.RAST.CDS.3069 or Photobacterium_sp._A22_bc66__testmultiplegenomes.RAST.CDS.3070.